One subsystem of 1263757.3 (emmamglass/Bacterial_Pathogens_GENRE_Database), a genome-scale metabolic model of Mycoplasmoides pneumoniae 54524: 3 reactions and 3 genes.
The model file names no subsystems; reactions are grouped by the subsystem or pathway that their identifiers have in BiGG, VMH, KEGG or MetaCyc, so a group may be only a fragment of its pathway.
The model names genes by KEGG entries, such as mpn:MPN678. These are probably homologs, not this organism's own genes.

1. Glutamate--Trna Ligase, EC 6.1.1.17, 6.1.1.24
   L-Glutamate + tRNA-Glu + ATP <-> L-Glutamyl-tRNA-Glu + PPi + AMP + H+  (cytosol)
   Genes: mpn:MPN678

2. S-Adenosyl-L-Methionine:Cobalt-Precorrin-5B (C1)-Methyltransferase, EC 2.1.1.195
   S-Adenosyl-L-methionine + Cobalt-precorrin 5B <-> S-Adenosyl-homocysteine + Cobalt-precorrin 6 + H+  (cytosol)
   Genes: pth:PTH_0951

3. Anaerobic Cobalt Chelatase, EC 4.99.1.3
   Co2+ + Sirohydrochlorin <-> Cobalt-precorrin 2 + 2 H+  (cytosol)
   Genes: kal:KALB_1452

Genes: mpn:MPN678, pth:PTH_0951, kal:KALB_1452

Subsystem: Porphyrin and chlorophyll metabolism